eco_can_v2 (matthewmoore1/Limonene-Project): Transport, Inner Membrane (part 1 of 2)
Organism: Escherichia coli str. K-12 substr. MG1655
321 reactions and 247 genes.
The model file names no subsystems; reactions are grouped by the subsystem or pathway that their identifiers have in BiGG, VMH, KEGG or MetaCyc, so a group may be only a fragment of its pathway.

1. 1,2 diacylglycerol transport via flipping (periplasm to cytoplasm, n-C12:0)
   1,2-Diacyl-sn-glycerol (didodecanoyl, n-C12:0) [periplasm] → 1,2-Diacyl-sn-glycerol (didodecanoyl, n-C12:0) [cytoplasm]

2. 1,2 diacylglycerol transport via flipping (periplasm to cytoplasm, n-C14:0)
   1,2-Diacyl-sn-glycerol (ditetradecanoyl, n-C14:0) [periplasm] → 1,2-Diacyl-sn-glycerol (ditetradecanoyl, n-C14:0) [cytoplasm]

3. 1,2 diacylglycerol transport via flipping (periplasm to cytoplasm, n-C14:1)
   1,2-Diacyl-sn-glycerol (ditetradec-7-enoyl, n-C14:1) [periplasm] → 1,2-Diacyl-sn-glycerol (ditetradec-7-enoyl, n-C14:1) [cytoplasm]

4. 1,2 diacylglycerol transport via flipping (periplasm to cytoplasm, n-C16:0)
   1,2-Diacyl-sn-glycerol (dihexadecanoyl, n-C16:0) [periplasm] → 1,2-Diacyl-sn-glycerol (dihexadecanoyl, n-C16:0) [cytoplasm]

5. 1,2 diacylglycerol transport via flipping (periplasm to cytoplasm, n-C16:1)
   1,2-Diacyl-sn-glycerol (dihexadec-9-enoyl, n-C16:1) [periplasm] → 1,2-Diacyl-sn-glycerol (dihexadec-9-enoyl, n-C16:1) [cytoplasm]

6. 1,2 diacylglycerol transport via flipping (periplasm to cytoplasm, n-C18:0)
   1,2-Diacyl-sn-glycerol (dioctadecanoyl, n-C18:0) [periplasm] → 1,2-Diacyl-sn-glycerol (dioctadecanoyl, n-C18:0) [cytoplasm]

7. 1,2 diacylglycerol transport via flipping (periplasm to cytoplasm, n-C18:1)
   1,2-Diacyl-sn-glycerol (dioctadec-11-enoyl, n-C18:1) [periplasm] → 1,2-Diacyl-sn-glycerol (dioctadec-11-enoyl, n-C18:1) [cytoplasm]

8. (R)-Propane-1,2-diol facilitated transport (periplasm)
   (R)-Propane-1,2-diol [periplasm] ⇌ (R)-Propane-1,2-diol [cytoplasm]

9. (S)-Propane-1,2-diol facilitated transport (periplasm)
   (S)-Propane-1,2-diol [periplasm] ⇌ (S)-Propane-1,2-diol [cytoplasm]

10. 1,4-alpha-D-glucan transport via ABC system (periplasm)
   1,4-alpha-D-glucan [periplasm] + ATP [cytoplasm] + H2O [cytoplasm] → 1,4-alpha-D-glucan [cytoplasm] + ADP [cytoplasm] + H+ [cytoplasm] + Phosphate [cytoplasm]
   Genes: malE [b4034] and malF [b4033] and malG [b4032] and malK [b4035]

11. 2,3-diaminopropionate transport in via proton symport
   2,3-diaminopropionate [periplasm] + H+ [periplasm] → 2,3-diaminopropionate [cytoplasm] + H+ [cytoplasm]

12. 2-Acyl-sn-glycero-3-phosphatidate (n-C12:0) transporter via facilitated diffusion (periplasm)
   2-dodecanoyl-sn-glycerol 3-phosphate [periplasm] → 2-dodecanoyl-sn-glycerol 3-phosphate [cytoplasm]
   Genes: lplT [b2835]

13. 2-Acyl-sn-glycero-3-phosphatidate (n-C14:0) transporter via facilitated diffusion (periplasm)
   2-tetradecanoyl-sn-glycerol 3-phosphate [periplasm] → 2-tetradecanoyl-sn-glycerol 3-phosphate [cytoplasm]
   Genes: lplT [b2835]

14. 2-Acyl-sn-glycero-3-phosphatidate (n-C14:1) transporter via facilitated diffusion (periplasm)
   2-tetradec-7-enoyl-sn-glycerol 3-phosphate [periplasm] → 2-tetradec-7-enoyl-sn-glycerol 3-phosphate [cytoplasm]
   Genes: lplT [b2835]

15. 2-Acyl-sn-glycero-3-phosphatidate (n-C16:0) transporter via facilitated diffusion (periplasm)
   2-hexadecanoyl-sn-glycerol 3-phosphate [periplasm] → 2-hexadecanoyl-sn-glycerol 3-phosphate [cytoplasm]
   Genes: lplT [b2835]

16. 2-Acyl-sn-glycero-3-phosphatidate (n-C16:1) transporter via facilitated diffusion (periplasm)
   2-hexadec-9-enoyl-sn-glycerol 3-phosphate [periplasm] → 2-hexadec-9-enoyl-sn-glycerol 3-phosphate [cytoplasm]
   Genes: lplT [b2835]

17. 2-Acyl-sn-glycero-3-phosphatidate (n-C18:0) transporter via facilitated diffusion (periplasm)
   2-octadecanoyl-sn-glycerol 3-phosphate [periplasm] → 2-octadecanoyl-sn-glycerol 3-phosphate [cytoplasm]
   Genes: lplT [b2835]

18. 2-Acyl-sn-glycero-3-phosphatidate (n-C18:1) transporter via facilitated diffusion (periplasm)
   2-octadec-11-enoyl-sn-glycerol 3-phosphate [periplasm] → 2-octadec-11-enoyl-sn-glycerol 3-phosphate [cytoplasm]
   Genes: lplT [b2835]

19. 2-Acyl-sn-glycero-3-phosphoethanolamine (n-C12:0) transporter via facilitated diffusion (periplasm)
   2-Acyl-sn-glycero-3-phosphoethanolamine (n-C12:0) [periplasm] → 2-Acyl-sn-glycero-3-phosphoethanolamine (n-C12:0) [cytoplasm]
   Genes: lplT [b2835]

20. 2-Acyl-sn-glycero-3-phosphoethanolamine (n-C14:0) transporter via facilitated diffusion (periplasm)
   2-Acyl-sn-glycero-3-phosphoethanolamine (n-C14:0) [periplasm] → 2-Acyl-sn-glycero-3-phosphoethanolamine (n-C14:0) [cytoplasm]
   Genes: lplT [b2835]

21. 2-Acyl-sn-glycero-3-phosphoethanolamine (n-C14:1) transporter via facilitated diffusion (periplasm)
   2-Acyl-sn-glycero-3-phosphoethanolamine (n-C14:1) [periplasm] → 2-Acyl-sn-glycero-3-phosphoethanolamine (n-C14:1) [cytoplasm]
   Genes: lplT [b2835]

22. 2-Acyl-sn-glycero-3-phosphoethanolamine (n-C16:0) transporter via facilitated diffusion (periplasm)
   2-Acyl-sn-glycero-3-phosphoethanolamine (n-C16:0) [periplasm] → 2-Acyl-sn-glycero-3-phosphoethanolamine (n-C16:0) [cytoplasm]
   Genes: lplT [b2835]

23. 2-Acyl-sn-glycero-3-phosphoethanolamine (n-C16:1) transporter via facilitated diffusion (periplasm)
   2-Acyl-sn-glycero-3-phosphoethanolamine (n-C16:1) [periplasm] → 2-Acyl-sn-glycero-3-phosphoethanolamine (n-C16:1) [cytoplasm]
   Genes: lplT [b2835]

24. 2-Acyl-sn-glycero-3-phosphoethanolamine (n-C18:0) transporter via facilitated diffusion (periplasm)
   2-Acyl-sn-glycero-3-phosphoethanolamine (n-C18:0) [periplasm] → 2-Acyl-sn-glycero-3-phosphoethanolamine (n-C18:0) [cytoplasm]
   Genes: lplT [b2835]

25. 2-Acyl-sn-glycero-3-phosphoethanolamine (n-C18:1) transporter via facilitated diffusion (periplasm)
   2-Acyl-sn-glycero-3-phosphoethanolamine (n-C18:1) [periplasm] → 2-Acyl-sn-glycero-3-phosphoethanolamine (n-C18:1) [cytoplasm]
   Genes: lplT [b2835]

26. 2-Acyl-sn-glycero-3-phosphoglycerol (n-C12:0) transporter via facilitated diffusion (periplasm)
   2-Acyl-sn-glycero-3-phosphoglycerol (n-C12:0) [periplasm] → 2-Acyl-sn-glycero-3-phosphoglycerol (n-C12:0) [cytoplasm]
   Genes: lplT [b2835]

27. 2-Acyl-sn-glycero-3-phosphoglycerol (n-C14:0) transporter via facilitated diffusion (periplasm)
   2-Acyl-sn-glycero-3-phosphoglycerol (n-C14:0) [periplasm] → 2-Acyl-sn-glycero-3-phosphoglycerol (n-C14:0) [cytoplasm]
   Genes: lplT [b2835]

28. 2-Acyl-sn-glycero-3-phosphoglycerol (n-C14:1) transporter via facilitated diffusion (periplasm)
   2-Acyl-sn-glycero-3-phosphoglycerol (n-C14:1) [periplasm] → 2-Acyl-sn-glycero-3-phosphoglycerol (n-C14:1) [cytoplasm]
   Genes: lplT [b2835]

29. 2-Acyl-sn-glycero-3-phosphoglycerol (n-C16:0) transporter via facilitated diffusion (periplasm)
   2-Acyl-sn-glycero-3-phosphoglycerol (n-C16:0) [periplasm] → 2-Acyl-sn-glycero-3-phosphoglycerol (n-C16:0) [cytoplasm]
   Genes: lplT [b2835]

30. 2-Acyl-sn-glycero-3-phosphoglycerol (n-C16:1) transporter via facilitated diffusion (periplasm)
   2-Acyl-sn-glycero-3-phosphoglycerol (n-C16:1) [periplasm] → 2-Acyl-sn-glycero-3-phosphoglycerol (n-C16:1) [cytoplasm]
   Genes: lplT [b2835]

31. 2-Acyl-sn-glycero-3-phosphoglycerol (n-C18:0) transporter via facilitated diffusion (periplasm)
   2-Acyl-sn-glycero-3-phosphoglycerol (n-C18:0) [periplasm] → 2-Acyl-sn-glycero-3-phosphoglycerol (n-C18:0) [cytoplasm]
   Genes: lplT [b2835]

32. 2-Acyl-sn-glycero-3-phosphoglycerol (n-C18:1) transporter via facilitated diffusion (periplasm)
   2-Acyl-sn-glycero-3-phosphoglycerol (n-C18:1) [periplasm] → 2-Acyl-sn-glycero-3-phosphoglycerol (n-C18:1) [cytoplasm]
   Genes: lplT [b2835]

33. 3-hydroxypropionate transport via proton symport (periplasm)
   3-Hydroxypropanoate [cytoplasm] + H+ [cytoplasm] → 3-Hydroxypropanoate [periplasm] + H+ [periplasm]

34. 5-Dehydro-D-gluconate transport via proton symport, reversible (periplasm)
   5-Dehydro-D-gluconate [periplasm] + H+ [periplasm] ⇌ 5-Dehydro-D-gluconate [cytoplasm] + H+ [cytoplasm]
   Genes: idnT [b4265]

35. 5-Methylthio-D-ribose transport via proton symport (periplasm)
   5-Methylthio-D-ribose [cytoplasm] + H+ [cytoplasm] → 5-Methylthio-D-ribose [periplasm] + H+ [periplasm]

36. acetoacetate transport via proton symport  (periplasm)
   Acetoacetate [periplasm] + H+ [periplasm] ⇌ Acetoacetate [cytoplasm] + H+ [cytoplasm]
   Genes: atoE [b2223]

37. acetaldehyde reversible transport (periplasm)
   Acetaldehyde [periplasm] ⇌ Acetaldehyde [cytoplasm]
   Genes: none (spontaneous)

38. N-Acetyl-D-glucosamine transport via PEP:Pyr PTS  (periplasm)
   N-Acetyl-D-glucosamine [periplasm] + Phosphoenolpyruvate [cytoplasm] → N-Acetyl-D-glucosamine 6-phosphate [cytoplasm] + Pyruvate [cytoplasm]
   Genes: (crr [b2417] and ptsG [b1101] and ptsH [b2415] and ptsI [b2416]) or (nagE [b0679] and ptsH [b2415] and ptsI [b2416])

39. pyruvate reversible transport via proton symport (periplasm)
   H+ [periplasm] + Pyruvate [periplasm] ⇌ H+ [cytoplasm] + Pyruvate [cytoplasm]

40. N-acetyl-D-mannosamine transport via PTS  (periplasm)
   N-Acetyl-D-mannosamine [periplasm] + Phosphoenolpyruvate [cytoplasm] → N-Acetyl-D-mannosamine 6-phosphate [cytoplasm] + Pyruvate [cytoplasm]
   Genes: manX [b1817] and manY [b1818] and manZ [b1819] and ptsH [b2415] and ptsI [b2416]

41. N-acetylmuramate transport via PEP:Pyr PTS (periplasm)
   N-Acetylmuramate [periplasm] + Phosphoenolpyruvate [cytoplasm] → N-acetylmuramate 6-phosphate [cytoplasm] + Pyruvate [cytoplasm]
   Genes: crr [b2417] and murP [b2429] and ptsH [b2415] and ptsI [b2416]

42. N-acetylneuraminate proton symport (periplasm)
   N-Acetylneuraminate [periplasm] + H+ [periplasm] → N-Acetylneuraminate [cytoplasm] + H+ [cytoplasm]
   Genes: nanT [b3224]

43. O-Acetyl-L-serine export via facilitated transport
   O-Acetyl-L-serine [cytoplasm] → O-Acetyl-L-serine [periplasm]
   Genes: eamB [b2578] or eamA [b1533]

44. acetate reversible transport via proton symport (periplasm)
   Acetate [periplasm] + H+ [periplasm] ⇌ Acetate [cytoplasm] + H+ [cytoplasm]

45. Na+/Acetate symport (periplasm)
   Acetate [periplasm] + Sodium [periplasm] → Acetate [cytoplasm] + Sodium [cytoplasm]
   Genes: actP [b4067]

46. adenine transport via proton symport (reversible) (periplasm)
   Adenine [periplasm] + H+ [periplasm] ⇌ Adenine [cytoplasm] + H+ [cytoplasm]
   Genes: xanP [b3654] or adeP [b3714]

47. adenosine transport in via proton symport (periplasm)
   Adenosine [periplasm] + H+ [periplasm] → Adenosine [cytoplasm] + H+ [cytoplasm]
   Genes: nupG [b2964] or nupC [b2393]

48. Adenosylcobalamin transport via ABC system (periplasm)
   Adenosylcobalamin [periplasm] + ATP [cytoplasm] + H2O [cytoplasm] → Adenosylcobalamin [cytoplasm] + ADP [cytoplasm] + H+ [cytoplasm] + Phosphate [cytoplasm]
   Genes: btuC [b1711] and btuD [b1709] and btuF [b0158]

49. 2-oxoglutarate reversible transport via symport (periplasm)
   2-Oxoglutarate [periplasm] + H+ [periplasm] ⇌ 2-Oxoglutarate [cytoplasm] + H+ [cytoplasm]
   Genes: kgtP [b2587]

50. D-alanyl-D-alanine (DalaDala) transport via ABC system (periplasm)
   D-Alanyl-D-alanine [periplasm] + ATP [cytoplasm] + H2O [cytoplasm] → ADP [cytoplasm] + D-Alanyl-D-alanine [cytoplasm] + H+ [cytoplasm] + Phosphate [cytoplasm]
   Genes: (ddpA [b1487] and ddpB [b1486] and ddpC [b1485] and ddpD [b1484] and ddpF [b1483]) or (dppA [b3544] and dppB [b3543] and dppC [b3542] and dppD [b3541] and dppF [b3540])

51. L-alanine transport via ABC system (periplasm)
   L-Alanine [periplasm] + ATP [cytoplasm] + H2O [cytoplasm] → ADP [cytoplasm] + L-Alanine [cytoplasm] + H+ [cytoplasm] + Phosphate [cytoplasm]
   Genes: livF [b3454] and livG [b3455] and livH [b3457] and livJ [b3460] and livM [b3456]

52. L-alanine transport in via proton symport (periplasm)
   L-Alanine [periplasm] + H+ [periplasm] → L-Alanine [cytoplasm] + H+ [cytoplasm]
   Genes: cycA [b4208]

53. L-alanine transport in via sodium symport (periplasm)
   L-Alanine [periplasm] + Sodium [periplasm] → L-Alanine [cytoplasm] + Sodium [cytoplasm]
   Genes: yaaJ [b0007]

54. allantoin transport in via proton symport (periplasm)
   Allantoin [periplasm] + H+ [periplasm] ⇌ Allantoin [cytoplasm] + H+ [cytoplasm]
   Genes: allW [b0511]

55. D-allose transport via ABC system (periplasm)
   D-Allose [periplasm] + ATP [cytoplasm] + H2O [cytoplasm] → ADP [cytoplasm] + D-Allose [cytoplasm] + H+ [cytoplasm] + Phosphate [cytoplasm]
   Genes: alsA [b4087] and alsB [b4088] and alsC [b4086]

56. aerobactin transport via ABC system (periplasm)
   Aerobactin [periplasm] + ATP [cytoplasm] + H2O [cytoplasm] → ADP [cytoplasm] + Aerobactin [cytoplasm] + H+ [cytoplasm] + Phosphate [cytoplasm]
   Genes: fhuB [b0153] and fhuC [b0151] and fhuD [b0152]

57. arbutin transport via PEP:Pyr PTS (periplasm)
   Arbutin [periplasm] + Phosphoenolpyruvate [cytoplasm] → Arbutin 6-phosphate [cytoplasm] + Pyruvate [cytoplasm]
   Genes: (bglF [b3722] and ptsH [b2415] and ptsI [b2416]) or (ascF [b2715] and ptsH [b2415] and ptsI [b2416])

58. L-ascorbate transport via PEP:Pyr PTS (periplasm)
   L-Ascorbate [periplasm] + Phosphoenolpyruvate [cytoplasm] → L-ascorbate-6-phosphate [cytoplasm] + Pyruvate [cytoplasm]
   Genes: ptsH [b2415] and ptsI [b2416] and ulaC [b4195] and ulaB [b4194] and ulaA [b4193]

59. L-asparagine transport via ABC system (periplasm)
   L-Asparagine [periplasm] + ATP [cytoplasm] + H2O [cytoplasm] → ADP [cytoplasm] + L-Asparagine [cytoplasm] + H+ [cytoplasm] + Phosphate [cytoplasm]

60. L-asparagine reversible transport via proton symport (periplasm)
   L-Asparagine [periplasm] + H+ [periplasm] ⇌ L-Asparagine [cytoplasm] + H+ [cytoplasm]
   Genes: ansP [b1453]

61. arsenite efflux via ATP hydrolysis (periplasm), EC 3.6.3.16
   arsenite [cytoplasm] + ATP [cytoplasm] + H2O [cytoplasm] → ADP [cytoplasm] + arsenite [periplasm] + H+ [cytoplasm] + Phosphate [cytoplasm]
   Genes: arsB [b3502]

62. L-aspartate transport via ABC system (periplasm), EC 3.6.3.21
   L-Aspartate [periplasm] + ATP [cytoplasm] + H2O [cytoplasm] → ADP [cytoplasm] + L-Aspartate [cytoplasm] + H+ [cytoplasm] + Phosphate [cytoplasm]
   Genes: gltI [b0655] and gltJ [b0654] and gltK [b0653] and gltL [b0652]

63. Aspartate transport via proton symport (2 H) (periplasm)
   L-Aspartate [periplasm] + 2 H+ [periplasm] → L-Aspartate [cytoplasm] + 2 H+ [cytoplasm]
   Genes: dctA [b3528]

64. L-asparate transport via proton symport (3 H) (periplasm)
   L-Aspartate [periplasm] + 3 H+ [periplasm] → L-Aspartate [cytoplasm] + 3 H+ [cytoplasm]
   Genes: dcuA [b4138] or dcuB [b4123]

65. L-aspartate transport in via proton symport (periplasm)
   L-Aspartate [periplasm] + H+ [periplasm] → L-Aspartate [cytoplasm] + H+ [cytoplasm]
   Genes: gltP [b4077]

66. beta-alanine transport in via proton symport (periplasm)
   beta-Alanine [periplasm] + H+ [periplasm] → beta-Alanine [cytoplasm] + H+ [cytoplasm]
   Genes: cycA [b4208]

67. Biotin transport via proton symport (periplasm)
   Biotin [periplasm] + H+ [periplasm] → Biotin [cytoplasm] + H+ [cytoplasm]

68. butanesulfonate transport via ABC system (periplasm)
   ATP [cytoplasm] + butanesulfonate [periplasm] + H2O [cytoplasm] → ADP [cytoplasm] + butanesulfonate [cytoplasm] + H+ [cytoplasm] + Phosphate [cytoplasm]
   Genes: (ssuA [b0936] and ssuB [b0933] and ssuC [b0934]) or (tauA [b0365] and tauB [b0366] and tauC [b0367])

69. Butyrate transport via proton symport, reversible (periplasm)
   Butyrate (n-C4:0) [periplasm] + H+ [periplasm] ⇌ Butyrate (n-C4:0) [cytoplasm] + H+ [cytoplasm]
   Genes: atoE [b2223]

70. Cobinamide transport via ABC system (uptake, periplasm), EC 3.6.3.33
   ATP [cytoplasm] + Cobinamide [periplasm] + H2O [cytoplasm] → ADP [cytoplasm] + Cobinamide [cytoplasm] + H+ [cytoplasm] + Phosphate [cytoplasm]
   Genes: btuC [b1711] and btuD [b1709] and btuF [b0158]

71. Cob(1)alamin transport via ABC system (periplasm), EC 3.6.3.33
   ATP [cytoplasm] + Cob(I)alamin [periplasm] + H2O [cytoplasm] → ADP [cytoplasm] + Cob(I)alamin [cytoplasm] + H+ [cytoplasm] + Phosphate [cytoplasm]
   Genes: btuC [b1711] and btuD [b1709] and btuF [b0158]

72. L-Cysteinylglycine (Cys-Gly) transport via ABC system (periplasm)
   ATP [cytoplasm] + Cys-Gly [periplasm] + H2O [cytoplasm] → ADP [cytoplasm] + Cys-Gly [cytoplasm] + H+ [cytoplasm] + Phosphate [cytoplasm]
   Genes: dppA [b3544] and dppB [b3543] and dppC [b3542] and dppD [b3541] and dppF [b3540]

73. choline transport via ABC system (periplasm)
   ATP [cytoplasm] + Choline [periplasm] + H2O [cytoplasm] → ADP [cytoplasm] + Choline [cytoplasm] + H+ [cytoplasm] + Phosphate [cytoplasm]
   Genes: yehW [b2128] and yehX [b2129] and yehY [b2130] and osmF [b2131]

74. choline transport via proton symport (periplasm)
   Choline [periplasm] + H+ [periplasm] → Choline [cytoplasm] + H+ [cytoplasm]
   Genes: betT [b0314] or yeaV [b1801]

75. chitobiose transport via PEP:Pyr PTS (periplasm)
   N,N'-diacetylchitobiose [periplasm] + Phosphoenolpyruvate [cytoplasm] → diacetylchitobiose-6-phosphate [cytoplasm] + Pyruvate [cytoplasm]
   Genes: ptsI [b2416]

76. CO2 transporter via diffusion (periplasm)
   CO2 [periplasm] ⇌ CO2 [cytoplasm]
   Genes: none (spontaneous)

77. coprogen transport via ABC system (periplasm)
   ATP [cytoplasm] + coprogen [periplasm] + H2O [cytoplasm] → ADP [cytoplasm] + coprogen [cytoplasm] + H+ [cytoplasm] + Phosphate [cytoplasm]
   Genes: fhuB [b0153] and fhuC [b0151] and fhuD [b0152]

78. L-carnitine transport via ABC system (periplasm)
   ATP [cytoplasm] + L-Carnitine [periplasm] + H2O [cytoplasm] → ADP [cytoplasm] + L-Carnitine [cytoplasm] + H+ [cytoplasm] + Phosphate [cytoplasm]
   Genes: proV [b2677] and proW [b2678] and proX [b2679]

79. L-carnitine outward transport (H+ antiport)
   L-Carnitine [periplasm] + H+ [periplasm] ⇌ L-Carnitine [cytoplasm] + H+ [cytoplasm]
   Genes: proP [b4111]

80. Carnitine/butyrobetaine antiporter (periplasm)
   L-Carnitine [periplasm] + gamma-butyrobetaine [cytoplasm] → L-Carnitine [cytoplasm] + gamma-butyrobetaine [periplasm]
   Genes: caiT [b0040]

81. cytosine transport in via proton symport (periplasm)
   Cytosine [periplasm] + H+ [periplasm] → Cytosine [cytoplasm] + H+ [cytoplasm]
   Genes: codB [b0336]

82. crotonobetaine transport via ABC system (periplasm)
   ATP [cytoplasm] + crotonobetaine [periplasm] + H2O [cytoplasm] → ADP [cytoplasm] + crotonobetaine [cytoplasm] + H+ [cytoplasm] + Phosphate [cytoplasm]
   Genes: proV [b2677] and proW [b2678] and proX [b2679]

83. cronobetaine outward transport (H+ antiport)
   crotonobetaine [periplasm] + H+ [periplasm] ⇌ crotonobetaine [cytoplasm] + H+ [cytoplasm]
   Genes: proP [b4111]

84. Cyanate transport via proton symport (periplasm)
   Cyanate [periplasm] + H+ [periplasm] → Cyanate [cytoplasm] + H+ [cytoplasm]
   Genes: cynX [b0341]

85. D-cysteine uptake via ABC system (periplasm)
   ATP [cytoplasm] + D-Cysteine [periplasm] + H2O [cytoplasm] → ADP [cytoplasm] + D-Cysteine [cytoplasm] + H+ [cytoplasm] + Phosphate [cytoplasm]

86. cytidine transport in via proton symport (periplasm)
   Cytidine [periplasm] + H+ [periplasm] → Cytidine [cytoplasm] + H+ [cytoplasm]
   Genes: nupC [b2393] or nupG [b2964]

87. deoxyadenosine transport in via proton symport (periplasm)
   Deoxyadenosine [periplasm] + H+ [periplasm] → Deoxyadenosine [cytoplasm] + H+ [cytoplasm]
   Genes: nupG [b2964] or nupC [b2393]

88. D-alanine transport in via proton symport (periplasm)
   D-Alanine [periplasm] + H+ [periplasm] → D-Alanine [cytoplasm] + H+ [cytoplasm]
   Genes: cycA [b4208]

89. M-diaminopimelic acid ABC transport (periplasm)
   meso-2,6-Diaminoheptanedioate [periplasm] + ATP [cytoplasm] + H2O [cytoplasm] → meso-2,6-Diaminoheptanedioate [cytoplasm] + ADP [cytoplasm] + H+ [cytoplasm] + Phosphate [cytoplasm]

90. deoxycytidine transport in via proton symport (periplasm)
   Deoxycytidine [periplasm] + H+ [periplasm] → Deoxycytidine [cytoplasm] + H+ [cytoplasm]
   Genes: nupC [b2393] or nupG [b2964]

91. 2-dehydro-3-deoxy-D-gluconate transport via proton symport, reversible (periplasm)
   2-Dehydro-3-deoxy-D-gluconate [periplasm] + H+ [periplasm] ⇌ 2-Dehydro-3-deoxy-D-gluconate [cytoplasm] + H+ [cytoplasm]
   Genes: kdgT [b3909]

92. deoxyguanosine transport in via proton symport (periplasm)
   Deoxyguanosine [periplasm] + H+ [periplasm] → Deoxyguanosine [cytoplasm] + H+ [cytoplasm]
   Genes: nupG [b2964]

93. Dihydroxyacetone transport via facilitated diffusion (periplasm)
   Dihydroxyacetone [periplasm] ⇌ Dihydroxyacetone [cytoplasm]

94. deoxyinosine transport in via proton symport (periplasm)
   Deoxyinosine [periplasm] + H+ [periplasm] → Deoxyinosine [cytoplasm] + H+ [cytoplasm]
   Genes: nupG [b2964]

95. Dimethyl sulfoxide transport via diffusion (periplasm)
   Dimethyl sulfoxide [periplasm] ⇌ Dimethyl sulfoxide [cytoplasm]
   Genes: none (spontaneous)

96. D-serine transport in via proton symport (periplasm)
   H+ [periplasm] + D-Serine [periplasm] → H+ [cytoplasm] + D-Serine [cytoplasm]
   Genes: cycA [b4208]

97. deoxyuridine transport in via proton symport (periplasm)
   Deoxyuridine [periplasm] + H+ [periplasm] → Deoxyuridine [cytoplasm] + H+ [cytoplasm]
   Genes: nupG [b2964] or nupC [b2393]

98. ethanolamine transport in via proton symport
   Ethanolamine [periplasm] + H+ [periplasm] → Ethanolamine [cytoplasm] + H+ [cytoplasm]

99. ethanesulfonate transport via ABC system (periplasm)
   ATP [cytoplasm] + ethanesulfonate [periplasm] + H2O [cytoplasm] → ADP [cytoplasm] + ethanesulfonate [cytoplasm] + H+ [cytoplasm] + Phosphate [cytoplasm]
   Genes: ssuA [b0936] and ssuB [b0933] and ssuC [b0934]

100. ethanol reversible transport via diffusion (periplasm)
   Ethanol [periplasm] ⇌ Ethanol [cytoplasm]
   Genes: none (spontaneous)

101. Fructose-6-phosphate transport via phosphate antiport (periplasm)
   D-Fructose 6-phosphate [periplasm] + 2 Phosphate [cytoplasm] → D-Fructose 6-phosphate [cytoplasm] + 2 Phosphate [periplasm]
   Genes: uhpT [b3666]

102. formaldehyde transport via diffusion (periplasm)
   Formaldehyde [periplasm] ⇌ Formaldehyde [cytoplasm]
   Genes: none (spontaneous)

103. enterochelin transport (secretion)
   Enterochelin [cytoplasm] + H+ [periplasm] → Enterochelin [periplasm] + H+ [cytoplasm]
   Genes: entS [b0591]

104. Fructoselysine transport via proton symport (periplasm)
   fructoselysine [periplasm] + H+ [periplasm] → fructoselysine [cytoplasm] + H+ [cytoplasm]
   Genes: frlA [b3370]

105. D-fructuronate transport via proton symport, reversible (periplasm)
   D-Fructuronate [periplasm] + H+ [periplasm] ⇌ D-Fructuronate [cytoplasm] + H+ [cytoplasm]
   Genes: gntP [b4321]

106. Fructose transport via PEP:Pyr PTS (f6p generating) (periplasm)
   D-Fructose [periplasm] + Phosphoenolpyruvate [cytoplasm] → D-Fructose 6-phosphate [cytoplasm] + Pyruvate [cytoplasm]
   Genes: manX [b1817] and manY [b1818] and manZ [b1819] and ptsH [b2415] and ptsI [b2416]

107. D-fructose transport via PEP:Pyr PTS (periplasm)
   D-Fructose [periplasm] + Phosphoenolpyruvate [cytoplasm] → D-Fructose 1-phosphate [cytoplasm] + Pyruvate [cytoplasm]
   Genes: fruA [b2167] and fruB [b2169] and ptsH [b2415] and ptsI [b2416]

108. L-fucose transport via proton symport (periplasm)
   L-Fucose [periplasm] + H+ [periplasm] ⇌ L-Fucose [cytoplasm] + H+ [cytoplasm]
   Genes: fucP [b2801]

109. Fumarate transport via proton symport (2 H) (periplasm)
   Fumarate [periplasm] + 2 H+ [periplasm] → Fumarate [cytoplasm] + 2 H+ [cytoplasm]
   Genes: dctA [b3528]

110. Fumarate transport via proton symport (3 H) (periplasm)
   Fumarate [periplasm] + 3 H+ [periplasm] → Fumarate [cytoplasm] + 3 H+ [cytoplasm]
   Genes: dcuA [b4138] or dcuB [b4123] or dcuC [b0621]

111. sn-glycerol-3-phosphocholine transport via ABC system (periplasm)
   ATP [cytoplasm] + sn-Glycero-3-phosphocholine [periplasm] + H2O [cytoplasm] → ADP [cytoplasm] + sn-Glycero-3-phosphocholine [cytoplasm] + H+ [cytoplasm] + Phosphate [cytoplasm]
   Genes: ugpA [b3452] and ugpB [b3453] and ugpC [b3450] and ugpE [b3451]

112. sn-glycerol-3-phosphoethanolamine transport via ABC system (periplasm)
   ATP [cytoplasm] + sn-Glycero-3-phosphoethanolamine [periplasm] + H2O [cytoplasm] → ADP [cytoplasm] + sn-Glycero-3-phosphoethanolamine [cytoplasm] + H+ [cytoplasm] + Phosphate [cytoplasm]
   Genes: ugpA [b3452] and ugpB [b3453] and ugpC [b3450] and ugpE [b3451]

113. sn-glycerol-3-phosphoglycerol transport via ABC system (periplasm)
   ATP [cytoplasm] + Glycerophosphoglycerol [periplasm] + H2O [cytoplasm] → ADP [cytoplasm] + Glycerophosphoglycerol [cytoplasm] + H+ [cytoplasm] + Phosphate [cytoplasm]
   Genes: ugpA [b3452] and ugpB [b3453] and ugpC [b3450] and ugpE [b3451]

114. sn-glycerol-3-phosphoethanolamine transport via ABC system (periplasm)
   ATP [cytoplasm] + sn-Glycero-3-phospho-1-inositol [periplasm] + H2O [cytoplasm] → ADP [cytoplasm] + sn-Glycero-3-phospho-1-inositol [cytoplasm] + H+ [cytoplasm] + Phosphate [cytoplasm]
   Genes: ugpA [b3452] and ugpB [b3453] and ugpC [b3450] and ugpE [b3451]

115. sn-glycerol-3-phosphoserine transport via ABC system (periplasm)
   ATP [cytoplasm] + Glycerophosphoserine [periplasm] + H2O [cytoplasm] → ADP [cytoplasm] + Glycerophosphoserine [cytoplasm] + H+ [cytoplasm] + Phosphate [cytoplasm]
   Genes: ugpA [b3452] and ugpB [b3453] and ugpC [b3450] and ugpE [b3451]

116. Glucose-6-phosphate transport via phosphate antiport (periplasm)
   D-Glucose 6-phosphate [periplasm] + 2 Phosphate [cytoplasm] → D-Glucose 6-phosphate [cytoplasm] + 2 Phosphate [periplasm]
   Genes: uhpT [b3666]

117. L-galactonate transport via proton symport (periplasm)
   L-Galactonate [periplasm] + H+ [periplasm] → L-Galactonate [cytoplasm] + H+ [cytoplasm]
   Genes: lgoT [b4356]

118. D-galactonate transport via proton symport (periplasm)
   D-Galactonate [periplasm] + H+ [periplasm] → D-Galactonate [cytoplasm] + H+ [cytoplasm]
   Genes: dgoT [b3691]

119. D-galactarte transport via proton symport, reversible (periplasm)
   D-Galactarate [periplasm] + H+ [periplasm] ⇌ D-Galactarate [cytoplasm] + H+ [cytoplasm]
   Genes: gudP [b2789] or garP [b3127]

120. Galactitol transport via PEP:Pyr PTS (periplasm)
   Galactitol [periplasm] + Phosphoenolpyruvate [cytoplasm] → Galactitol 1-phosphate [cytoplasm] + Pyruvate [cytoplasm]
   Genes: gatA [b2094] and gatB [b2093] and gatC [b2092] and ptsH [b2415] and ptsI [b2416]

121. D-galacturonate transport via proton symport, reversible (periplasm)
   D-Galacturonate [periplasm] + H+ [periplasm] ⇌ D-Galacturonate [cytoplasm] + H+ [cytoplasm]
   Genes: exuT [b3093]

122. D-galactose transport via ABC system (periplasm), EC 3.6.3.17
   ATP [cytoplasm] + D-Galactose [periplasm] + H2O [cytoplasm] → ADP [cytoplasm] + D-Galactose [cytoplasm] + H+ [cytoplasm] + Phosphate [cytoplasm]
   Genes: (mglA [b2149] and mglB [b2150] and mglC [b2148]) or (yjfF [b4231] and ytfQ [b4227] and ytfR [b4485] and ytfT [b4230])

123. D-galactose transport in via proton symport (periplasm)
   D-Galactose [periplasm] + H+ [periplasm] → D-Galactose [cytoplasm] + H+ [cytoplasm]
   Genes: galP [b2943]

124. D-Glucosamine 6-phosphate transport via phosphate antiport (periplasm)
   D-Glucosamine 6-phosphate [periplasm] + 2 Phosphate [cytoplasm] → D-Glucosamine 6-phosphate [cytoplasm] + 2 Phosphate [periplasm]
   Genes: uhpT [b3666]

125. D-glucosamine transport via PEP:Pyr PTS (periplasm)
   D-Glucosamine [periplasm] + Phosphoenolpyruvate [cytoplasm] → D-Glucosamine 6-phosphate [cytoplasm] + Pyruvate [cytoplasm]
   Genes: manX [b1817] and manY [b1818] and manZ [b1819] and ptsH [b2415] and ptsI [b2416]

126. D-gluconate transport via proton symport, reversible (periplasm)
   D-Gluconate [periplasm] + H+ [periplasm] ⇌ D-Gluconate [cytoplasm] + H+ [cytoplasm]
   Genes: gntP [b4321] or gntU [b4476] or gntT [b3415] or idnT [b4265]

127. D-glucarate transport via proton symport, reversible (periplasm)
   D-Glucarate [periplasm] + H+ [periplasm] ⇌ D-Glucarate [cytoplasm] + H+ [cytoplasm]
   Genes: garP [b3127] or gudP [b2789]

128. D-glucuronate transport via proton symport, reversible (periplasm)
   D-Glucuronate [periplasm] + H+ [periplasm] ⇌ D-Glucuronate [cytoplasm] + H+ [cytoplasm]
   Genes: kdgT [b3909] or exuT [b3093]

129. D-glucose transport via ABC system (periplasm), EC 3.6.3.17
   ATP [cytoplasm] + D-Glucose [periplasm] + H2O [cytoplasm] → ADP [cytoplasm] + D-Glucose [cytoplasm] + H+ [cytoplasm] + Phosphate [cytoplasm]
   Genes: mglA [b2149] and mglB [b2150] and mglC [b2148]

130. D-glucose transport via PEP:Pyr PTS (periplasm)
   D-Glucose [periplasm] + Phosphoenolpyruvate [cytoplasm] → D-Glucose 6-phosphate [cytoplasm] + Pyruvate [cytoplasm]
   Genes: (crr [b2417] and malX [b1621] and ptsH [b2415] and ptsI [b2416]) or (crr [b2417] and ptsG [b1101] and ptsH [b2415] and ptsI [b2416]) or (manX [b1817] and manY [b1818] and manZ [b1819] and ptsH [b2415] and ptsI [b2416])

131. D-glucose transport in via proton symport (periplasm)
   D-Glucose [periplasm] + H+ [periplasm] → D-Glucose [cytoplasm] + H+ [cytoplasm]
   Genes: galP [b2943]

132. L-glutamine transport via ABC system (periplasm), EC 3.6.3.21
   ATP [cytoplasm] + L-Glutamine [periplasm] + H2O [cytoplasm] → ADP [cytoplasm] + L-Glutamine [cytoplasm] + H+ [cytoplasm] + Phosphate [cytoplasm]
   Genes: glnH [b0811] and glnP [b0810] and glnQ [b0809]

133. L-glutamate transport via ABC system (periplasm), EC 3.6.3.21
   ATP [cytoplasm] + L-Glutamate [periplasm] + H2O [cytoplasm] → ADP [cytoplasm] + L-Glutamate [cytoplasm] + H+ [cytoplasm] + Phosphate [cytoplasm]
   Genes: gltI [b0655] and gltJ [b0654] and gltK [b0653] and gltL [b0652]

134. 4-aminobutyrate/glutamate antiport (periplasm)
   4-Aminobutanoate [cytoplasm] + L-Glutamate [periplasm] ⇌ 4-Aminobutanoate [periplasm] + L-Glutamate [cytoplasm]
   Genes: gadC [b1492]

135. 4-aminobutyrate transport in via proton symport (periplasm)
   4-Aminobutanoate [periplasm] + H+ [periplasm] → 4-Aminobutanoate [cytoplasm] + H+ [cytoplasm]
   Genes: gabP [b2663]

136. L-glutamate transport via proton symport, reversible (periplasm)
   L-Glutamate [periplasm] + H+ [periplasm] ⇌ L-Glutamate [cytoplasm] + H+ [cytoplasm]
   Genes: gltP [b4077]

137. Na+/glutamate symport (periplasm)
   L-Glutamate [periplasm] + Sodium [periplasm] → L-Glutamate [cytoplasm] + Sodium [cytoplasm]
   Genes: gltS [b3653]

138. Glyceraldehyde facilitated diffusion (periplasm)
   D-Glyceraldehyde [periplasm] ⇌ D-Glyceraldehyde [cytoplasm]
   Genes: glpF [b3927]

139. Glycine betaine transport via ABC system (periplasm)
   ATP [cytoplasm] + Glycine betaine [periplasm] + H2O [cytoplasm] → ADP [cytoplasm] + Glycine betaine [cytoplasm] + H+ [cytoplasm] + Phosphate [cytoplasm]
   Genes: yehW [b2128] and yehX [b2129] and yehY [b2130] and osmF [b2131]

140. Glycine betaine transport via proton symport (periplasm)
   Glycine betaine [periplasm] + H+ [periplasm] → Glycine betaine [cytoplasm] + H+ [cytoplasm]
   Genes: yeaV [b1801] or proP [b4111]

141. sn-Glycerol 2-phosphate transport via ABC system (periplasm)
   ATP [cytoplasm] + Glycerol 2-phosphate [periplasm] + H2O [cytoplasm] → ADP [cytoplasm] + Glycerol 2-phosphate [cytoplasm] + H+ [cytoplasm] + Phosphate [cytoplasm]
   Genes: ugpA [b3452] and ugpB [b3453] and ugpC [b3450] and ugpE [b3451]

142. sn-Glycerol 3-phosphate transport via ABC system (periplasm), EC 3.6.3.20
   ATP [cytoplasm] + Glycerol 3-phosphate [periplasm] + H2O [cytoplasm] → ADP [cytoplasm] + Glycerol 3-phosphate [cytoplasm] + H+ [cytoplasm] + Phosphate [cytoplasm]
   Genes: ugpA [b3452] and ugpB [b3453] and ugpC [b3450] and ugpE [b3451]

143. Glycerol-3-phosphate : phosphate antiporter (periplasm)
   Glycerol 3-phosphate [periplasm] + Phosphate [cytoplasm] → Glycerol 3-phosphate [cytoplasm] + Phosphate [periplasm]
   Genes: glpT [b2240]

144. D-glycerate transport via proton symport, reversible (periplasm)
   (R)-Glycerate [periplasm] + H+ [periplasm] ⇌ (R)-Glycerate [cytoplasm] + H+ [cytoplasm]
   Genes: gudP [b2789] or garP [b3127]

145. glycolate transport via proton symport, reversible (periplasm)
   Glycolate [periplasm] + H+ [periplasm] ⇌ Glycolate [cytoplasm] + H+ [cytoplasm]
   Genes: lldP [b3603] or glcA [b2975]

146. glycolate transport via sodium symport (periplasm)
   Glycolate [periplasm] + Sodium [periplasm] → Glycolate [cytoplasm] + Sodium [cytoplasm]
   Genes: actP [b4067]

147. glycerol transport via channel (periplasm)
   Glycerol [cytoplasm] ⇌ Glycerol [periplasm]
   Genes: glpF [b3927] (can also be spontaneous)

148. glycine transport in via proton symport (periplasm)
   Glycine [periplasm] + H+ [periplasm] → Glycine [cytoplasm] + H+ [cytoplasm]
   Genes: cycA [b4208] or yeaV [b1801]

149. glycine transport in via sodium symport (periplasm)
   Glycine [periplasm] + Sodium [periplasm] → Glycine [cytoplasm] + Sodium [cytoplasm]
   Genes: yaaJ [b0007]

150. guanosine transport in via proton symport (periplasm)
   Guanosine [periplasm] + H+ [periplasm] → Guanosine [cytoplasm] + H+ [cytoplasm]
   Genes: nupG [b2964]

151. guanine transport in via proton symport (periplasm)
   Guanine [periplasm] + H+ [periplasm] → Guanine [cytoplasm] + H+ [cytoplasm]
   Genes: xanP [b3654]

152. Guanine transport via diffusion (periplasm)
   Guanine [periplasm] ⇌ Guanine [cytoplasm]

153. H2O transport via diffusion (periplasm)
   H2O [periplasm] ⇌ H2O [cytoplasm]
   Genes: aqpZ [b0875] (can also be spontaneous)

154. h2s transport (periplasm)
   Hydrogen sulfide [cytoplasm] → Hydrogen sulfide [periplasm]
   Genes: none (spontaneous)

155. hydrogen transport diffusion (periplasm)
   H2 [periplasm] ⇌ H2 [cytoplasm]
   Genes: none (spontaneous)

156. 3-hydroxycinnamic acid transport via proton symport, reversible (periplasm)
   3-hydroxycinnamic acid [periplasm] + H+ [periplasm] ⇌ 3-hydroxycinnamic acid [cytoplasm] + H+ [cytoplasm]
   Genes: mhpT [b0353]

157. hexanoate transport via proton symport, reversible (periplasm)
   H+ [periplasm] + Hexanoate (n-C6:0) [periplasm] ⇌ H+ [cytoplasm] + Hexanoate (n-C6:0) [cytoplasm]
   Genes: atoE [b2223]

158. L-histidine transport via ABC system (periplasm), EC 3.6.3.21
   ATP [cytoplasm] + H2O [cytoplasm] + L-Histidine [periplasm] → ADP [cytoplasm] + H+ [cytoplasm] + L-Histidine [cytoplasm] + Phosphate [cytoplasm]
   Genes: hisJ [b2309] and hisM [b2307] and hisP [b2306] and hisQ [b2308]

159. L-histidine reversible transport via proton symport (periplasm)
   H+ [periplasm] + L-Histidine [periplasm] ⇌ H+ [cytoplasm] + L-Histidine [cytoplasm]
   Genes: aroP [b0112]

160. L-homoserineserine efflux via proton symport
   H+ [periplasm] + L-Homoserine [cytoplasm] → H+ [cytoplasm] + L-Homoserine [periplasm]
   Genes: rhtA [b0813] or rhtB [b3824]

161. 3-(3-hydroxyphenyl)propionate transport via proton symport, reversible (periplasm)
   3-(3-hydroxy-phenyl)propionate [periplasm] + H+ [periplasm] ⇌ 3-(3-hydroxy-phenyl)propionate [cytoplasm] + H+ [cytoplasm]
   Genes: mhpT [b0353]

162. Hypoxanthine transport (periplasm)
   Hypoxanthine [periplasm] ⇌ Hypoxanthine [cytoplasm]

163. L-idonate transport via proton symport, reversible (periplasm), EC 3.6.3
   H+ [periplasm] + L-Idonate [periplasm] ⇌ H+ [cytoplasm] + L-Idonate [cytoplasm]
   Genes: idnT [b4265]

164. L-isoleucine transport via ABC system (periplasm)
   ATP [cytoplasm] + H2O [cytoplasm] + L-Isoleucine [periplasm] → ADP [cytoplasm] + H+ [cytoplasm] + L-Isoleucine [cytoplasm] + Phosphate [cytoplasm]
   Genes: livF [b3454] and livG [b3455] and livH [b3457] and livJ [b3460] and livM [b3456]

165. L-isoleucine reversible transport via proton symport (periplasm)
   H+ [periplasm] + L-Isoleucine [periplasm] ⇌ H+ [cytoplasm] + L-Isoleucine [cytoplasm]
   Genes: brnQ [b0401]

166. Na+/myo-inositol symporter (periplasm)
   myo-Inositol [periplasm] + Sodium [periplasm] → myo-Inositol [cytoplasm] + Sodium [cytoplasm]
   Genes: yidK [b3679]

167. inosine transport in via proton symport (periplasm)
   H+ [periplasm] + Inosine [periplasm] → H+ [cytoplasm] + Inosine [cytoplasm]
   Genes: nupG [b2964]